1919250.0 (lanl/friendlyNets): Valine, leucine and isoleucine biosynthesis
Organism: Truepera sp. bin119
11 reactions and 12 genes.
The model file names no subsystems; reactions are grouped by the subsystem or pathway that their identifiers have in BiGG, VMH, KEGG or MetaCyc, so a group may be only a fragment of its pathway.

reaction | equation | compartment | EC | gene rule | PMID
rxn00902_c0: acetyl-CoA:3-methyl-2-oxobutanoate C-acetyltransferase (thioester-hydrolysing, carboxymethyl-forming) | H2O + Acetyl-CoA + 3-Methyl-2-oxobutanoate → 2-Isopropylmalate + CoA + H+ | cytosol | 2.3.3.13, 4.1.3.12 | MCY4354519.1 | -
rxn02789_c0: 2-Isopropylmalate hydro-lyase | 2-Isopropylmalate ⇌ H2O + 2-Isopropylmaleate | cytosol | 4.2.1.33 | MCY4354659.1 or MCY4354658.1 or (MCY4354658.1 and MCY4354659.1) | -
rxn02811_c0: 3-Isopropylmalate hydro-lyase | 3-Isopropylmalate ⇌ 2-Isopropylmaleate + H2O | cytosol | 4.2.1.33 | MCY4354659.1 or MCY4354658.1 or (MCY4354658.1 and MCY4354659.1) | -
rxn03435_c0: (R)-2,3-Dihydroxy-3-methylpentanoate:NADP+ oxidoreductase (isomerizing) | 2,3-Dihydroxy-3-methylvalerate + NADP ⇌ (R)-3-Hydroxy-3-methyl-2-oxopentanoate + NADPH + H+ | cytosol | 1.1.1.86 | MCY4353334.1 or MCY4354518.1 | -
rxn03062_c0: 3-Isopropylmalate:NAD+ oxidoreductase | NAD + 3-Isopropylmalate ⇌ 2-isopropyl-3-oxosuccinate + NADH + H+ | cytosol | 1.1.1.85 | MCY4354657.1 | -
rxn01208_c0: 2-Oxo-4-methyl-3-carboxypentanoate decarboxylation | H+ + 2-isopropyl-3-oxosuccinate → CO2 + 4MOP | cytosol | - | - | -
rxn03437_c0: (R)-2,3-Dihydroxy-3-methylpentanoate hydro-lyase | 2,3-Dihydroxy-3-methylvalerate → H2O + 3MOP | cytosol | 4.2.1.9 | MCY4354654.1 | -
rxn00735_c0: (2R,3S)-3-methylmalate:NAD+ oxidoreductase | NADH + CO2 + 2-Oxobutyrate ⇌ D-erythro-3-Methylmalate + NAD | cytosol | 1.1.1.85 | MCY4354657.1 | -
rxn03068_c0: (R)-2,3-Dihydroxy-3-methylbutanoate:NADP+ oxidoreductase (isomerizing) | NADP + 2,3-Dihydroxy-isovalerate ⇌ 2-Oxo-3-hydroxyisovalerate + NADPH + H+ | cytosol | 1.1.1.86 | MCY4353334.1 or MCY4354518.1 | -
rxn05109_c0: rxn05109 | H2O + Pyruvate + Acetyl-CoA → D-Citramalate + CoA + H+ | cytosol | 2.3.1.182 | MCY4354520.1 | -
rxn08043_c0: pyruvate:2-oxobutanoate acetaldehydetransferase (decarboxylating) | Pyruvate + H+ + 2-Oxobutyrate → 2-Aceto-2-hydroxybutanoate + CO2 | cytosol | 2.2.1.6 | MCY4355157.1 or MCY4354516.1 or MCY4355576.1 or MCY4354517.1 | -

Genes: MCY4354519.1, MCY4353334.1, MCY4354518.1, MCY4354659.1, MCY4354658.1, MCY4354657.1, MCY4354654.1, MCY4354520.1, MCY4355157.1, MCY4354516.1, MCY4355576.1, MCY4354517.1